One subsystem of Model Exported from COBRA Toolbox (emilpaulitz/PCM), a genome-scale metabolic model of an organism or community that the file does not name: 10 reactions and 5 genes.

- H2O, water + O2, oxygen + Sulfite + 0.448082 prot_standard → Hydrogen peroxide + Sulfate in the chloroplast. sulfite:oxygen oxidoreductase (EC 1.8.3.1), no gene assigned. Imported from aragem model, gpr from Uniprot
- O-Acetyl-L-serine + Hydrosulfide + 0.0413889 prot_G00519 → Acetate + Cysteine in the chloroplast. O3-acetyl-L-serine:hydrogen-sulfide 2-amino-2-carboxyethyltransferase; (EC 2.5.1.47), encoded by ATJea_2G42750.
- H2O, water + 3'-Phosphoadenylyl sulfate + 0.448082 prot_standard → Orthophosphate + 4 H+, proton + Adenosine 5-phosphosulfate in the chloroplast. 3'-phospho-5'-adenylyl sulfate 3'-phosphohydrolase (EC 3.1.3.7), no gene assigned. Imported from aragem model, gpr from Uniprot
- Adenosine 5-triphosphate + 3 H+, proton + Adenosine 5-phosphosulfate + 0.165483 prot_Q43295 → Adenosine 5-diphosphate + 3'-Phosphoadenylyl sulfate in the chloroplast. ATP:adenylylsulfate 3'-phosphotransferase (EC 2.7.1.25), encoded by At2g14750. Imported from aragem model, gpr from Uniprot
- Adenosine 5-triphosphate + 3 H+, proton + Adenosine 5-phosphosulfate + 0.17765 prot_O49196 → Adenosine 5-diphosphate + 3'-Phosphoadenylyl sulfate in the chloroplast. ATP:adenylylsulfate 3'-phosphotransferase (EC 2.7.1.25), encoded by At4g39940. Imported from aragem model, gpr from Uniprot
- Adenosine 5-triphosphate + 3 H+, proton + Adenosine 5-phosphosulfate + 0.18925 prot_Q84JF0 → Adenosine 5-diphosphate + 3'-Phosphoadenylyl sulfate in the chloroplast. ATP:adenylylsulfate 3'-phosphotransferase (EC 2.7.1.25), encoded by At5g67520. Imported from aragem model, gpr from Uniprot
- H+, proton + O-Succinyl-L-homoserine + Hydrosulfide + 0.448082 prot_standard → Succinate + Homocysteine in the chloroplast. O4-succinyl-L-homoserine:hydrogen sulfide S-(3-amino-3-carboxypropyl)transferase; (EC 2.5.1.48), no gene assigned. Imported from aragem model, gpr from Uniprot
- H+, proton + Succinyl-CoA + Homoserine + 0.448082 prot_standard → O-Succinyl-L-homoserine + CoA in the chloroplast. succinyl-CoA:L-homoserine O-succinyltransferase (EC 2.3.1.46), no gene assigned.
- O-Succinyl-L-homoserine + CoA + 0.448082 prot_standard → H+, proton + Succinyl-CoA + Homoserine in the chloroplast. succinyl-CoA:L-homoserine O-succinyltransferase (reversible) (EC 2.3.1.46), no gene assigned.
- H2O, water + Adenosine 5-phosphosulfate + 0.0915814 prot_Q8GUN2 → Adenosine 5-monophosphate + 2 H+, proton + Sulfate in the chloroplast. adenylylsulfate sulfohydrolase (EC 3.6.2.1), encoded by At3g56490. Imported from aragem model, gpr from Uniprot

Genes: At2g14750, At4g39940, At5g67520, At3g56490, ATJea_2G42750

Subsystem: Sulfur metabolism